Citric acid cycle in Enterococcus faecium 1231502
Subsystem of AGORA2 Enterococcus faecium 1231502, a genome-scale metabolic model of Enterococcus faecium 1231502, version 2.01. It holds 8 reactions and 12 genes.

1. Citrate Lyase, EC 4.1.3.6
   Citrate → Acetate + Oxaloacetate  (cytosol)
   Genes: EFQG_RS20350 or EFQG_RS20345 or EFQG_RS20355
   Rhea 10763; KEGG R00362; MetaNetX MNXR96731

2. Malate Dehydrogenase, EC 1.1.1.299, 1.1.1.37
   L-malate + NAD+ ⇌ H+ + NADH + Oxaloacetate  (cytosol)
   Genes: 565657.5.1580_38.peg or 565657.5.236_38.peg
   Rhea 21435; KEGG R00342; MetaNetX MNXR101439

3. ITP oxaloacetate carboxy lyase adding ITP phosphoenolpyruvate forming, irreversible
   ITP(3-) + Oxaloacetate → CO2 + IDP(3-) + Phosphoenolpyruvate  (cytosol)
   Genes: coaC [WP_002287045.1] or EFQG_RS11755

4. phosphoenolpyruvate carboxykinase, EC 4.1.1.49
   ATP + Oxaloacetate → ADP + CO2 + Phosphoenolpyruvate  (cytosol)
   Genes: 565657.5.1095_20.peg

5. malic enzyme (NAD), EC 1.1.1.38
   L-malate + NAD+ → CO2 + NADH + Pyruvate  (cytosol)
   Genes: EFQG_RS15330 or E6A31_RS09425 [WP_002302982.1]
   MetaNetX MNXR3470

6. fumarate reductase, EC 1.3.99.1
   Fumarate + Menaquinol 8 → Menaquinone 8 + Succinate  (cytosol)
   Genes: 565657.5.1257_22.peg
   MetaNetX MNXR26704

7. succinate dehydrogenase, EC 1.3.5.2
   FAD + Succinate ⇌ FADH2 + Fumarate  (cytosol)
   Genes: EFQG_RS11775
   MetaNetX MNXR82874

8. fumarate reductase, EC 1.3.99.1
   2-Demethylmenaquinol 8 + Fumarate → 2-Demethylmenaquinone 8 + Succinate  (cytosol)
   Genes: 565657.5.1257_22.peg
   MetaNetX MNXR69006

Genes: EFQG_RS20350, EFQG_RS20345, EFQG_RS20355, 565657.5.1257_22.peg, 565657.5.1580_38.peg, 565657.5.236_38.peg, EFQG_RS15330, E6A31_RS09425, coaC, EFQG_RS11755, 565657.5.1095_20.peg, EFQG_RS11775